KBase model GCF_000025265.1: Fatty acid elongation
Organism: Conexibacter woesei DSM 14684
18 reactions and 37 genes.
The model file names no subsystems; reactions are grouped by the subsystem or pathway that their identifiers have in BiGG, VMH, KEGG or MetaCyc, so a group may be only a fragment of its pathway.

1. (S)-3-Hydroxyhexadecanoyl-CoA:NAD+ oxidoreductase (rxn03239_c0), EC 1.1.1.211, 1.1.1.35
   NAD + (S)-3-Hydroxyhexadecanoyl-CoA <-> NADH + H+ + 3-Oxopalmitoyl-CoA  (cytosol)
   Genes: CWOE_RS23590 and CWOE_RS08285 and CWOE_RS11620 and CWOE_RS11615 and CWOE_RS08840 and CWOE_RS07525 and CWOE_RS10745 and CWOE_RS10200

2. myristoyl-CoA:acetylCoA C-myristoyltransferase (rxn02804_c0), EC 2.3.1.155, 2.3.1.16
   Acetyl-CoA + Myristoyl-CoA <-> CoA + 3-Oxopalmitoyl-CoA  (cytosol)
   Genes: CWOE_RS23320 or (CWOE_RS10285 and CWOE_RS07520 and CWOE_RS11695 and CWOE_RS10750 and CWOE_RS20060 and CWOE_RS11755 and CWOE_RS01535 and CWOE_RS23595 and CWOE_RS04585 and CWOE_RS00975)

3. Hexanoyl-CoA:acetyl-CoA C-acyltransferase (rxn03248_c0), EC 2.3.1.16
   Acetyl-CoA + Hexanoyl-CoA <-> CoA + 3-Oxooctanoyl-CoA  (cytosol)
   Genes: CWOE_RS23320 or (CWOE_RS10285 and CWOE_RS07520 and CWOE_RS11695 and CWOE_RS10750 and CWOE_RS20060 and CWOE_RS11755 and CWOE_RS01535 and CWOE_RS23595 and CWOE_RS04585 and CWOE_RS00975)

4. (S)-Hydroxyoctanoyl-CoA:NAD+ oxidoreductase (rxn03246_c0), EC 1.1.1.211, 1.1.1.35
   NAD + (S)-Hydroxyoctanoyl-CoA <-> NADH + H+ + 3-Oxooctanoyl-CoA  (cytosol)
   Genes: CWOE_RS23590 and CWOE_RS08285 and CWOE_RS11620 and CWOE_RS11615 and CWOE_RS08840 and CWOE_RS07525 and CWOE_RS10745 and CWOE_RS10200

5. (S)-Hydroxydecanoyl-CoA hydro-lyase (rxn03245_c0), EC 4.2.1.17, 4.2.1.74
   (S)-Hydroxydecanoyl-CoA <-> H2O + (2E)-Decenoyl-CoA  (cytosol)
   Genes: CWOE_RS23740 and CWOE_RS07865 and CWOE_RS10905 and CWOE_RS02505 and CWOE_RS09520 and CWOE_RS08290 and CWOE_RS13495 and CWOE_RS10195 and CWOE_RS20390 and CWOE_RS10780 and CWOE_RS04795 and CWOE_RS11705 and CWOE_RS10910 and CWOE_RS24800 and CWOE_RS13440 and CWOE_RS07950 and CWOE_RS10760

6. (S)-3-Hydroxydodecanoyl-CoA hydro-lyase (rxn02911_c0), EC 4.2.1.17, 4.2.1.74
   (S)-3-Hydroxydodecanoyl-CoA <-> H2O + (2E)-Dodecenoyl-CoA  (cytosol)
   Genes: CWOE_RS23740 and CWOE_RS07865 and CWOE_RS09520 and CWOE_RS10905 and CWOE_RS02505 and CWOE_RS08290 and CWOE_RS10195 and CWOE_RS04795 and CWOE_RS10780 and CWOE_RS13495 and CWOE_RS20390 and CWOE_RS11705 and CWOE_RS10910 and CWOE_RS24800 and CWOE_RS13440 and CWOE_RS07950 and CWOE_RS10760

7. (S)-3-Hydroxytetradecanoyl-CoA:NAD+ oxidoreductase (rxn06777_c0), EC 1.1.1.211, 1.1.1.35
   NAD + (S)-3-Hydroxytetradecanoyl-CoA <-> NADH + H+ + 3-Oxotetradecanoyl-CoA  (cytosol)
   Genes: CWOE_RS23590 and CWOE_RS08285 and CWOE_RS11620 and CWOE_RS11615 and CWOE_RS08840 and CWOE_RS07525 and CWOE_RS10745 and CWOE_RS10200

8. Lauroyl-CoA:acetyl-CoA C-acyltransferase (rxn06510_c0), EC 2.3.1.16
   Acetyl-CoA + Lauroyl-CoA <-> CoA + 3-Oxotetradecanoyl-CoA  (cytosol)
   Genes: CWOE_RS23320 or (CWOE_RS10285 and CWOE_RS07520 and CWOE_RS11695 and CWOE_RS10750 and CWOE_RS20060 and CWOE_RS11755 and CWOE_RS01535 and CWOE_RS23595 and CWOE_RS04585 and CWOE_RS00975)

9. (S)-3-Hydroxyhexadecanoyl-CoA hydro-lyase (rxn03240_c0), EC 4.2.1.17, 4.2.1.74
   (S)-3-Hydroxyhexadecanoyl-CoA <-> H2O + (2E)-Hexadecenoyl-CoA  (cytosol)
   Genes: CWOE_RS23740 and CWOE_RS07865 and CWOE_RS09520 and CWOE_RS10905 and CWOE_RS02505 and CWOE_RS08290 and CWOE_RS10195 and CWOE_RS04795 and CWOE_RS10780 and CWOE_RS13495 and CWOE_RS20390 and CWOE_RS11705 and CWOE_RS10910 and CWOE_RS24800 and CWOE_RS13440 and CWOE_RS07950 and CWOE_RS10760

10. (S)-Hydroxydecanoyl-CoA:NAD+ oxidoreductase (rxn03244_c0), EC 1.1.1.211, 1.1.1.35
   NAD + (S)-Hydroxydecanoyl-CoA <-> NADH + H+ + 3-Oxodecanoyl-CoA  (cytosol)
   Genes: CWOE_RS23590 and CWOE_RS08285 and CWOE_RS11620 and CWOE_RS11615 and CWOE_RS08840 and CWOE_RS07525 and CWOE_RS10745 and CWOE_RS10200

11. Octanoyl-CoA:acetyl-CoA C-acyltransferase (rxn02680_c0), EC 2.3.1.16
   Acetyl-CoA + Octanoyl-CoA <-> CoA + 3-Oxodecanoyl-CoA  (cytosol)
   Genes: CWOE_RS23320 or (CWOE_RS10285 and CWOE_RS07520 and CWOE_RS11695 and CWOE_RS10750 and CWOE_RS20060 and CWOE_RS11755 and CWOE_RS01535 and CWOE_RS23595 and CWOE_RS04585 and CWOE_RS00975)

12. (S)-Hydroxyoctanoyl-CoA hydro-lyase (rxn03247_c0), EC 4.2.1.17, 4.2.1.74
   (S)-Hydroxyoctanoyl-CoA <-> H2O + (2E)-Octenoyl-CoA  (cytosol)
   Genes: CWOE_RS23740 and CWOE_RS07865 and CWOE_RS10905 and CWOE_RS02505 and CWOE_RS09520 and CWOE_RS08290 and CWOE_RS10195 and CWOE_RS13495 and CWOE_RS10780 and CWOE_RS20390 and CWOE_RS04795 and CWOE_RS11705 and CWOE_RS10910 and CWOE_RS24800 and CWOE_RS13440 and CWOE_RS07950 and CWOE_RS10760

13. Decanoyl-CoA:acetyl-CoA C-acyltransferase (rxn03243_c0), EC 2.3.1.16
   Acetyl-CoA + Decanoyl-CoA <-> CoA + 3-Oxododecanoyl-CoA  (cytosol)
   Genes: CWOE_RS23320 or (CWOE_RS10285 and CWOE_RS07520 and CWOE_RS11695 and CWOE_RS10750 and CWOE_RS20060 and CWOE_RS11755 and CWOE_RS01535 and CWOE_RS23595 and CWOE_RS04585 and CWOE_RS00975)

14. (S)-3-Hydroxydodecanoyl-CoA:NAD+ oxidoreductase (rxn03242_c0), EC 1.1.1.211, 1.1.1.35
   NAD + (S)-3-Hydroxydodecanoyl-CoA <-> NADH + H+ + 3-Oxododecanoyl-CoA  (cytosol)
   Genes: CWOE_RS23590 and CWOE_RS08285 and CWOE_RS11620 and CWOE_RS11615 and CWOE_RS08840 and CWOE_RS07525 and CWOE_RS10745 and CWOE_RS10200

15. (S)-Hydroxyhexanoyl-CoA:NAD+ oxidoreductase (rxn03249_c0), EC 1.1.1.211, 1.1.1.35
   NAD + (S)-Hydroxyhexanoyl-CoA <-> NADH + H+ + 3-Oxohexanoyl-CoA  (cytosol)
   Genes: CWOE_RS23590 and CWOE_RS08285 and CWOE_RS11620 and CWOE_RS11615 and CWOE_RS08840 and CWOE_RS07525 and CWOE_RS10745 and CWOE_RS10200

16. butanoyl-CoA:acetyl-CoA C-butanoyltransferase (rxn00874_c0), EC 2.3.1.16, 2.3.1.9
   Acetyl-CoA + Butyryl-CoA <-> CoA + 3-Oxohexanoyl-CoA  (cytosol)
   Genes: CWOE_RS23320 or (CWOE_RS10285 and CWOE_RS07520 and CWOE_RS11695 and CWOE_RS10750 and CWOE_RS20060 and CWOE_RS11755 and CWOE_RS01535 and CWOE_RS23595 and CWOE_RS04585 and CWOE_RS00975) or (CWOE_RS10285 and CWOE_RS10950 and CWOE_RS07520 and CWOE_RS11695 and CWOE_RS10750 and CWOE_RS20060 and CWOE_RS11755 and CWOE_RS01535 and CWOE_RS23595 and CWOE_RS04585 and CWOE_RS00975)

17. (S)-3-Hydroxytetradecanoyl-CoA hydro-lyase (rxn03241_c0), EC 4.2.1.17, 4.2.1.74
   (S)-3-Hydroxytetradecanoyl-CoA <-> H2O + (2E)-Tetradecenoyl-CoA  (cytosol)
   Genes: CWOE_RS23740 and CWOE_RS07865 and CWOE_RS09520 and CWOE_RS02505 and CWOE_RS10905 and CWOE_RS08290 and CWOE_RS10195 and CWOE_RS04795 and CWOE_RS10780 and CWOE_RS20390 and CWOE_RS13495 and CWOE_RS11705 and CWOE_RS10910 and CWOE_RS24800 and CWOE_RS13440 and CWOE_RS07950 and CWOE_RS10760

18. (S)-Hydroxyhexanoyl-CoA hydro-lyase (rxn03250_c0), EC 4.2.1.-, 4.2.1.17, 4.2.1.74
   (S)-Hydroxyhexanoyl-CoA -> H2O + (2E)-Hexenoyl-CoA  (cytosol)

Genes: CWOE_RS23590, CWOE_RS08285, CWOE_RS11620, CWOE_RS11615, CWOE_RS08840, CWOE_RS07525, CWOE_RS10745, CWOE_RS10200, CWOE_RS23320, CWOE_RS10285, CWOE_RS07520, CWOE_RS11695, CWOE_RS10750, CWOE_RS20060, CWOE_RS11755, CWOE_RS01535, CWOE_RS23595, CWOE_RS04585, CWOE_RS00975, CWOE_RS23740, CWOE_RS07865, CWOE_RS10905, CWOE_RS02505, CWOE_RS09520, CWOE_RS08290, CWOE_RS13495, CWOE_RS10195, CWOE_RS20390, CWOE_RS10780, CWOE_RS04795, CWOE_RS11705, CWOE_RS10910, CWOE_RS24800, CWOE_RS13440, CWOE_RS07950, CWOE_RS10760, CWOE_RS10950